Nitrogen metabolism in Serratia liquefaciens
Subsystem of Serratia_liquefaciens_S38_bc38 (TheMEMOLab/SalmonMicrobialGenomeAtlas_SMGA), a genome-scale metabolic model of Serratia liquefaciens. It holds 4 reactions and 4 genes.

1. Cyanate C-N-lyase
   Cyanate + H+ + Bicarbonate ⇌ Carbamate + CO2  (cytosol)
   Genes: Serratia_liquefaciens_S38_bc38__testmultiplegenomes.RAST.CDS.1457

2. NADH:hydroxylamine oxidoreductase
   H2O + NAD+ + Ammonium ⇌ 2 H+ + Hydroxylamine + NADH  (cytosol)
   Genes: Serratia_liquefaciens_S38_bc38__testmultiplegenomes.RAST.CDS.1327

3. nitric oxide dioxygenase, EC 1.14.12.17
   NADH + 2 Nitric oxide + 2 O2 → H+ + NAD+ + 2 Nitrate  (cytosol)
   Genes: Serratia_liquefaciens_S38_bc38__testmultiplegenomes.RAST.CDS.4214 or Serratia_liquefaciens_S38_bc38__testmultiplegenomes.RAST.CDS.4881

4. nitric oxide dioxygenase, EC 1.14.12.17
   NADPH + 2 Nitric oxide + 2 O2 → H+ + NADP+ + 2 Nitrate  (cytosol)
   Genes: Serratia_liquefaciens_S38_bc38__testmultiplegenomes.RAST.CDS.4881 or Serratia_liquefaciens_S38_bc38__testmultiplegenomes.RAST.CDS.4214